Fructose and mannose metabolism in Streptococcus suis D12
Subsystem of Path2Models BMID000000142196, a genome-scale metabolic model of Streptococcus suis D12. It holds 13 reactions and 16 genes.
The model assigns no subsystems; reactions are grouped by the KEGG pathway of their KEGG reaction, so a group may be only a fragment of its pathway. Arrows are two-way because the pipeline did not curate directions.

1. D-fructose-1,6-bisphosphate D-glyceraldehyde-3-phosphate-lyase (glycerone-phosphate-forming) (MNXR2184_i), EC 4.1.2.13
   D-fructofuranose 1,6-bisphosphate(4-) <-> D-glyceraldehyde 3-phosphate + glycerone phosphate  (intracellular)
   Genes: SSUD12_0326

2. D-glyceraldehyde-3-phosphate aldose-ketose-isomerase (MNXR5115_i), EC 5.3.1.1
   glycerone phosphate <-> D-glyceraldehyde 3-phosphate  (intracellular)
   Genes: SSUD12_0523

3. D-Fructose 1-phosphate D-glyceraldehyde-3-phosphate-lyase (MNXR2185_i), EC 4.1.2.13
   D-glyceraldehyde + glycerone phosphate <-> D-fructofuranose 1-phosphate(2-)  (intracellular)
   Genes: SSUD12_0326

4. Protein-N(pai)-phosphohistidine:sugar N(pai)-phosphotransferase (MNXR59461_i), EC 2.7.1.69
   2 H(+) + Protein histidine + D-fructofuranose 1-phosphate(2-) <-> beta-D-fructofuranose + Protein N(pi)-phospho-L-histidine  (intracellular)
   Genes: SSUD12_0964 or SSUD12_1208

5. Protein-N(pai)-phosphohistidine:sugar N(pai)-phosphotransferase (MNXR15097_i), EC 2.7.1.69
   2 H(+) + D-mannopyranose 6-phosphate(2-) + Protein histidine <-> D-mannopyranose + Protein N(pi)-phospho-L-histidine  (intracellular)
   Genes: SSUD12_0432 or SSUD12_0433 or SSUD12_0434 or SSUD12_0435 or SSUD12_1752 or SSUD12_1753 or SSUD12_1754

6. ATP:D-mannose 6-phosphotransferase (MNXR2949_i), EC 2.7.1.1, 2.7.1.7
   H(+) + D-mannopyranose 6-phosphate(2-) + ADP <-> D-mannopyranose + ATP  (intracellular)
   Genes: SSUD12_0432 or SSUD12_0433 or SSUD12_0434 or SSUD12_0435 or SSUD12_1752 or SSUD12_1753 or SSUD12_1754

7. ATP:D-fructose 6-phosphotransferase (MNXR35952_i), EC 2.7.1.1, 2.7.1.4
   H(+) + ADP + beta-D-fructofuranose 6-phosphate(2-) <-> beta-D-fructofuranose + ATP  (intracellular)
   Genes: SSUD12_1781

8. ATP:D-fructose 1-phosphotransferase (MNXR20480_i), EC 2.7.1.3
   H(+) + ADP + D-fructofuranose 1-phosphate(2-) <-> beta-D-fructofuranose + ATP  (intracellular)
   Genes: SSUD12_0964 or SSUD12_1208

9. ATP:D-fructose-1-phosphate 6-phosphotransferase (MNXR2301_i), EC 2.7.1.56
   H(+) + D-fructofuranose 1,6-bisphosphate(4-) + ADP <-> ATP + D-fructofuranose 1-phosphate(2-)  (intracellular)
   Genes: SSUD12_0965 or SSUD12_1209

10. ATP:D-fructose-6-phosphate 1-phosphotransferase (MNXR39694_i), EC 2.7.1.11
   H(+) + D-fructofuranose 1,6-bisphosphate(4-) + ADP <-> ATP + beta-D-fructofuranose 6-phosphate(2-)  (intracellular)
   Genes: SSUD12_1394

11. D-mannose-6-phosphate aldose-ketose-isomerase (MNXR35641_i), EC 5.3.1.8
   beta-D-fructofuranose 6-phosphate(2-) <-> D-mannopyranose 6-phosphate(2-)  (intracellular)
   Genes: SSUD12_1562

12. D-Fructose-1,6-bisphosphate 1-phosphohydrolase (MNXR39683_i), EC 3.1.3.11
   H2O + D-fructofuranose 1,6-bisphosphate(4-) <-> beta-D-fructofuranose 6-phosphate(2-) + phosphate  (intracellular)
   Genes: SSUD12_1394

13. diphosphate:D-fructose-6-phosphate 1-phosphotransferase (MNXR39690_i), EC 2.7.1.90
   H(+) + D-fructofuranose 1,6-bisphosphate(4-) + phosphate <-> diphosphate(3-) + beta-D-fructofuranose 6-phosphate(2-)  (intracellular)
   Genes: SSUD12_1394